One subsystem of MIT1002_PriorityList_SEED_model (C-CoMP-STC/GEM-mit1002), a genome-scale metabolic model of Alteromonas macleodii: 11 reactions and 11 genes.
The model file names no subsystems; reactions are grouped by the subsystem or pathway that their identifiers have in BiGG, VMH, KEGG or MetaCyc, so a group may be only a fragment of its pathway.

1. 1-Deoxy-D-xylulose-5-phosphate isomeroreductase, EC 1.1.1.267
   NADP + 2-C-methyl-D-erythritol4-phosphate <-> NADPH + H+ + 1-deoxy-D-xylulose5-phosphate  (cytosol_0)
   Genes: MIT1002_01010

2. Mevalonate NADP plus oxidoreductase CoA acylating, EC 1.1.1.34
   2 NADPH + 2 H+ + HMG-CoA -> 2 NADP + CoA + Mevalonic acid  (cytosol_0)
   Genes: MIT1002_03651 or MIT1002_00796

3. CTP: 2-C-Methyl-D-erythritol 4-phosphate cytidylyltransferase, EC 2.7.7.60
   CTP + 2-C-methyl-D-erythritol4-phosphate -> PPi + 4--cytidine5-diphospho-2-C-methyl-D-erythritol  (cytosol_0)
   Genes: MIT1002_00631

4. ATP 4 Cytidine 5 diphospho 2 C methyl D erythritol 2 phosphotransferase, EC 2.7.1.148
   ATP + 4--cytidine5-diphospho-2-C-methyl-D-erythritol -> ADP + H+ + 2-phospho-4--cytidine5-diphospho-2-C-methyl-D-erythritol  (cytosol_0)
   Genes: MIT1002_01511

5. 2 Phospho 4 cytidine 5 diphospho 2 C methyl D erythritol CMP lyase cyclizing, EC 4.6.1.12
   2-phospho-4--cytidine5-diphospho-2-C-methyl-D-erythritol <-> CMP + 2-C-methyl-D-erythritol2-4-cyclodiphosphate  (cytosol_0)
   Genes: MIT1002_00630

6. (E)-4-hydroxy-3-methylbut-2-en-1-yl-diphosphate:oxidized ferredoxinoxidoreductase (hydrating), EC 1.17.7.1
   2 H+ + 2-C-methyl-D-erythritol2-4-cyclodiphosphate + 2 Reducedferredoxin -> H2O + 1-Hydroxy-2-methyl-2-butenyl 4-diphosphate + 2 Oxidizedferredoxin  (cytosol_0)
   Genes: MIT1002_02788

7. 1-hydroxy-2-methyl-2-(E)-butenyl 4-diphosphate reductase (dmpp), EC 1.17.1.2
   NADH + H+ + 1-Hydroxy-2-methyl-2-butenyl 4-diphosphate -> H2O + NAD + DMAPP  (cytosol_0)
   Genes: MIT1002_02739

8. isopentenyl-diphosphate:NAD(P)+ oxidoreductase, EC 1.17.1.2
   NADPH + H+ + 1-Hydroxy-2-methyl-2-butenyl 4-diphosphate -> H2O + NADP + Isopentenyldiphosphate  (cytosol_0)
   Genes: MIT1002_02739

9. Undecaprenyl diphosphate synthase, EC 2.5.1.31
   8 Isopentenyldiphosphate + Farnesyldiphosphate -> 8 PPi + 8 H+ + Bactoprenyl diphosphate  (cytosol_0)
   Genes: MIT1002_01008

10. Geranyl-diphosphate:isopentenyl-diphosphate geranyltrans-transferase, EC 2.5.1.10
   Isopentenyldiphosphate + Geranyldiphosphate -> PPi + H+ + Farnesyldiphosphate  (cytosol_0)
   Genes: MIT1002_02692

11. 2E 6E farnesyl diphosphate isopentenyl diphosphate farnesyltranstransferase adding 5 isopentenyl units, EC 2.5.1.90
   5 Isopentenyldiphosphate + Farnesyldiphosphate -> 5 PPi + 5 H+ + Farnesylfarnesylgeraniol  (cytosol_0)
   Genes: MIT1002_00579

Subsystem: Terpenoid backbone biosynthesis